# De Novo Triacylglycerol Biosynthesis TG(21:0/17:0/i-21:0) (SMP0109536, PW110579)

Organism: Bos taurus
Category: Metabolic

## Description
A triglyceride (TG, triacylglycerol, TAG, or triacylglyceride) is an ester derived from glycerol and three fatty acids. Triglycerides are the main constituents of body fat in humans and other animals, as well as vegetable fat. They are also present in the blood to enable the bidirectional transference of adipose fat and blood glucose from the liver, and are a major component of human skin oils (Wikipedia). De novo biosynthesis of triglycerides is also known as the phosphatidic acid pathway, and it is mainly associated with the liver and adipose tissue. All membrane-localized enzymes are coloured dark green in the image. First, dihydroxyacetone phosphate (or glycerone phosphate) from glycolysis is used by the cytosolic enzyme glycerol-3-phosphate dehydrogenase [NAD(+)] to synthesize sn-glycerol 3-phosphate. Second, the mitochondrial outer membrane enzyme glycerol-3-phosphate acyltransferase esterifies an acyl-group to the sn-1 position of sn-glycerol 3-phosphate to form 1-acyl-sn-glycerol 3-phosphate (lysophosphatidic acid or LPA). The next three steps are localized to the endoplasmic reticulum membrane. The enzyme 1-acyl-sn-glycerol-3-phosphate acyltransferase converts LPA into phosphatidic acid (1,2-diacyl-sn-glycerol 3-phosphate) by esterifying an acyl-group to the sn-2 position of the glycerol backbone. Next, magnesium-dependent phosphatidate phosphatase catalyzes the conversion of phosphatidic acid into diacylglycerol. Last, the enzyme diacylglycerol O-acyltransferase synthesizes triacylglycerol from diacylglycerol and a fatty acyl-CoA.

## Proteins
Glycerol-3-phosphate dehydrogenase [NAD(+)], cytoplasmic (GPD1, Q5EA88); Dihydroxyacetone phosphate acyltransferase (GNPAT, A4IF87); Lipin 1 (LPIN1, E1BPE8); Diacylglycerol O-acyltransferase 1 (DGAT1, Q8MK44); 1-acyl-sn-glycerol-3-phosphate acyltransferase alpha (AGPAT1, Q95JH2)

## Metabolites
Coenzyme A; DG(21:0/17:0/0:0); Dihydroxyacetone phosphate; Glycerol 3-phosphate; Heneicosanoyl-CoA; Heptadecanoyl-CoA; Hydrogen Ion; Isoheneicosanoyl-CoA; LPA(21:0/0:0); NAD; NADH; PA(21:0/17:0); Phosphate; TG(21:0/17:0/i-21:0); Water

## Steps
1. NADH + Dihydroxyacetone phosphate + Hydrogen Ion => NAD + Glycerol 3-phosphate; catalyst: Glycerol-3-phosphate dehydrogenase [NAD(+)], cytoplasmic (GPD1)
2. Heneicosanoyl-CoA + Glycerol 3-phosphate => Coenzyme A + LPA(21:0/0:0); catalyst: Dihydroxyacetone phosphate acyltransferase (GNPAT)
3. Transport: LPA(21:0/0:0) [Mitochondrial Outer Membrane] => LPA(21:0/0:0) [Endoplasmic Reticulum Membrane]
4. Heptadecanoyl-CoA + LPA(21:0/0:0) => Coenzyme A + PA(21:0/17:0); catalyst: 1-acyl-sn-glycerol-3-phosphate acyltransferase alpha (AGPAT1)
5. PA(21:0/17:0) + Water => DG(21:0/17:0/0:0) + Phosphate; catalyst: Lipin 1 (LPIN1)
6. DG(21:0/17:0/0:0) + Isoheneicosanoyl-CoA => Coenzyme A + TG(21:0/17:0/i-21:0); catalyst: Diacylglycerol O-acyltransferase 1 (DGAT1)

## Linked pathways
Glycolysis via Dihydroxyacetone phosphate